Aminobenzoate degradation in Sulfolobus islandicus (strain Y.N.15.51 / Yellowstone #2)
Subsystem of Path2Models BMID000000142016, a genome-scale metabolic model of Sulfolobus islandicus (strain Y.N.15.51 / Yellowstone #2). It holds 10 reactions and 17 genes.
The model assigns no subsystems; reactions are grouped by the KEGG pathway of their KEGG reaction, so a group may be only a fragment of its pathway. Arrows are two-way because the pipeline did not curate directions.

reaction | equation | compartment | EC | gene rule | PMID
MNXR6332_i: 4-Nitrophenyl phosphate phosphohydrolase | H2O + 4-nitrophenyl phosphate <=> H(+) + 4-nitrophenolate + phosphate | intracellular | 3.1.3.1, 3.1.3.2, 3.1.3.41 | YN1551_RS13210 | -
MNXR16090_i: R05421 | H2O + parathion <=> 2 H(+) + diethylthiophosphate + 4-nitrophenolate | intracellular | 3.1.8.1 | MetaCyc_GHVO_3019_MONOMER | -
MNXR59877_i: R05548 | H2O + paraoxon <=> 2 H(+) + diethylphosphate + 4-nitrophenolate | intracellular | 3.1.8.1 | MetaCyc_GHVO_3019_MONOMER | -
MNXR6101_i: Anthranilate,NADH:oxygen oxidoreductase (1,2-hydroxylating, deaminating, decarboxylating) | 3 H(+) + NADH(2-) + anthranilate + dioxygen <=> CO(2) + NH4(+) + catechol + NAD(+) | intracellular | 1.14.12.1 | YN1551_RS11415 | -
MNXR5836_i: Anthranilate,NADPH:oxygen oxidoreductase (1,2-hydroxylating, deaminating, decarboxylating) | 3 H(+) + anthranilate + dioxygen + NADPH <=> CO(2) + NH4(+) + catechol + NADP(+) | intracellular | 1.14.12.1 | YN1551_RS11415 | -
MNXR7488_i: phenol,NADPH:oxogen oxidoreductase (2-hydroxylating) | H(+) + phenol + dioxygen + NADPH <=> catechol + H2O + NADP(+) | intracellular | 1.14.13.7 | MetaCyc_GHVO_2745_MONOMER or MetaCyc_GHVO_2750_MONOMER | -
MNXR9831_i: Acylamide aminohydrolase | H2O + benzamide <=> NH4(+) + benzoate | intracellular | 3.5.1.13, 3.5.1.4, 3.5.5.1 | YN1551_RS12960 | -
MNXR59251_i: Benzoyl phosphate phosphohydrolase | H2O + Benzoyl phosphate <=> 2 H(+) + benzoate + phosphate | intracellular | 3.6.1.7 | YN1551_RS07460 | -
MNXR9744_i: benzoate:CoA ligase (AMP-forming) | diphosphate(3-) + AMP + benzoyl-CoA <=> CoA + benzoate + ATP | intracellular | 6.2.1.25 | MetaCyc_GHVO_1978_MONOMER | -
MNXR1863_i: (S)-3-Hydroxybutanoyl-CoA hydro-lyase | H2O + crotonoyl-CoA(4-) <=> (S)-3-hydroxybutanoyl-CoA(4-) | intracellular | 4.2.1.-, 4.2.1.116, 4.2.1.17, 4.2.1.55 | YN1551_RS13960 or MetaCyc_GHVO_736_MONOMER or MetaCyc_GHVO_1396_MONOMER or MetaCyc_GHVO_1981_MONOMER or MetaCyc_GHVO_2117_MONOMER or MetaCyc_GHVO_2162_MONOMER or MetaCyc_GHVO_2734_MONOMER or MetaCyc_GHVO_3151_MONOMER or MetaCyc_GHVO_3152_MONOMER | -

Genes: YN1551_RS13210, YN1551_RS11415, YN1551_RS07460, YN1551_RS12960, YN1551_RS13960, MetaCyc_GHVO_736_MONOMER, MetaCyc_GHVO_1396_MONOMER, MetaCyc_GHVO_1981_MONOMER, MetaCyc_GHVO_2117_MONOMER, MetaCyc_GHVO_2162_MONOMER, MetaCyc_GHVO_2734_MONOMER, MetaCyc_GHVO_3151_MONOMER, MetaCyc_GHVO_3152_MONOMER, MetaCyc_GHVO_3019_MONOMER, MetaCyc_GHVO_2745_MONOMER, MetaCyc_GHVO_2750_MONOMER, MetaCyc_GHVO_1978_MONOMER